BiGGr 562_63869: Intracellular demand
Organism: Escherichia coli (genome 562.63869)
6 reactions.
The model file names no subsystems; reactions are grouped by the subsystem or pathway that their identifiers have in BiGG, VMH, KEGG or MetaCyc, so a group may be only a fragment of its pathway.

Boundary reactions, cytosol, leaves the system: S-adenosyl-4-methylthio-2-oxobutanoate; 5-deoxy-D-ribose; oxamate; ammonioacetaldehyde; p-cresol; (2R,4S)-2-methyltetrahydrofuran-2,3,3,4-tetrol.